Caulobacter_crescentus_CB15_SEED_model (yw595/SEED): Histidine Biosynthesis
Organism: Caulobacter vibrioides CB15
8 reactions and 9 genes.

1. 5-Amino-2-oxopentanoate:2-oxoglutarate aminotransferase, EC 2.6.1.9
   2-Oxoglutarate + L-histidinol-phosphate <-> L-Glutamate + imidazole acetol-phosphate  (cytosol)
   Genes: peg.2517

2. L-Histidinol:NAD+ oxidoreductase, EC 1.1.1.23
   NAD + L-Histidinol <-> NADH + H+ + L-Histidinal  (cytosol)
   Genes: peg.2329

3. L-Histidinal:NAD+ oxidoreductase, EC 1.1.1.23
   H2O + NAD + L-Histidinal <-> NADH + 2 H+ + L-Histidine  (cytosol)
   Genes: peg.2329

4. 1-(5-Phospho-D-ribosyl)-ATP:pyrophosphate phosphoribosyl-transferase, EC 2.4.2.17
   ATP + PRPP -> PPi + Phosphoribosyl-ATP  (cytosol)
   Genes: peg.3485 and peg.3486

5. Phosphoribosyl-ATP pyrophosphohydrolase, EC 3.6.1.31
   H2O + Phosphoribosyl-ATP -> PPi + Phosphoribosyl-AMP  (cytosol)
   Genes: peg.3712 and peg.456

6. 1-(5-phospho-D-ribosyl)-AMP 1,6-hydrolase, EC 3.5.4.19
   H2O + Phosphoribosyl-AMP <-> phosphoribosylformiminoaicar-phosphate  (cytosol)
   Genes: peg.3712 and peg.456

7. Imidazole-glycerol-3-phosphate synthase, EC 2.4.2.-, 4.1.3.-, 4.3.2.10
   L-Glutamine + phosphoribulosylformimino-AICAR-phosphate -> L-Glutamate + H+ + D-erythro-imidazol-glycerol-phosphate + AICAR  (cytosol)
   Genes: peg.3709 and peg.3711

8. D-erythro-1-(Imidazol-4-yl)glycerol 3-phosphate hydro-lyase, EC 4.2.1.19
   D-erythro-imidazol-glycerol-phosphate -> H2O + imidazole acetol-phosphate  (cytosol)
   Genes: peg.3708